Alanine and Aspartate Metabolism in an organism or community that the file does not name
Subsystem of SRR9205686.asm1 (Gibbons-Lab/2021_microbiome_course_data), a genome-scale metabolic model of an organism or community that the file does not name. It holds 9 reactions and 15 genes.
The model file names no subsystems; reactions are grouped by the subsystem or pathway that their identifiers have in BiGG, VMH, KEGG or MetaCyc, so a group may be only a fragment of its pathway.

1. Alanine racemase, EC 5.1.1.1
   L-Alanine ⇌ D-Alanine  (cytosol)
   Genes: k141_55_10 or k141_56_224

2. L-alanine transaminase, EC 2.6.1.2
   2-Oxoglutarate + L-Alanine ⇌ L-Glutamate + Pyruvate  (cytosol)
   Genes: k141_50_85 or k141_56_26 or k141_58_34

3. Aspartate transaminase, EC 2.6.1.1
   2-Oxoglutarate + L-Aspartate ⇌ L-Glutamate + Oxaloacetate  (cytosol)
   Genes: k141_33_30 or k141_44_13 or k141_50_85 or k141_56_26 or k141_58_34

4. L-asparaginase, EC 3.5.1.1, 3.5.1.38, 3.5.5.4
   L-Asparagine + H2O → L-Aspartate + Ammonium  (periplasm)
   Genes: k141_31_5 or k141_81_23

5. L-asparaginase, EC 3.5.1.1, 3.5.1.38, 3.5.5.4
   L-Asparagine + H2O → L-Aspartate + Ammonium  (cytosol)
   Genes: k141_21_146 or k141_31_5 or k141_56_38 or k141_81_23

6. Asparagine synthase (glutamine-hydrolysing), EC 6.3.5.4
   L-Aspartate + ATP + L-Glutamine + H2O → AMP + L-Asparagine + L-Glutamate + H+ + Diphosphate  (cytosol)
   Genes: k141_15_2 or k141_21_146

7. Asparagine synthetase, EC 6.3.1.1, 6.3.5.4
   L-Aspartate + ATP + Ammonium → AMP + L-Asparagine + H+ + Diphosphate  (cytosol)
   Genes: k141_15_2 or k141_24_27 or k141_31_5

8. L-aspartate oxidase, EC 1.4.3.16, 1.4.3.2
   L-Aspartate + H2O + O2 → Hydrogen peroxide + Ammonium + Oxaloacetate  (cytosol)
   Genes: k141_8_34

9. L-aspartase, EC 4.3.1.1
   L-Aspartate → Fumarate + Ammonium  (cytosol)
   Genes: k141_31_3

Genes: k141_55_10, k141_56_224, k141_50_85, k141_56_26, k141_58_34, k141_21_146, k141_31_5, k141_56_38, k141_81_23, k141_15_2, k141_24_27, k141_8_34, k141_31_3, k141_33_30, k141_44_13